AGORA2 Staphylococcus aureus M0077: Vitamin B2 metabolism
Organism: Staphylococcus aureus M0077
14 reactions and 13 genes.

1. 3,4-Dihydroxy-2-butanone-4-phosphate synthase (DB4PS), EC 4.1.99.12
   D-ribulose 5-phosphate(2-) -> 3,4-dihydroxy-2-butanone 4-phosphate + Formate + H+  (cytosol)
   Genes: 1158509.3.2299_6.peg
   MetaNetX MNXR26412

2. riboflavin synthase (RBFSa), EC 2.5.1.9
   4-(1-D-Ribitylamino)-5-aminouracil + 3,4-dihydroxy-2-butanone 4-phosphate -> 6,7-Dimethyl-8-(1-D-ribityl)lumazine + 2 H2O + phosphate  (cytosol)
   Genes: 1158509.3.2298_8.peg
   MetaNetX MNXR82301

3. riboflavin synthase (RBFSb), EC 2.5.1.9
   2 6,7-Dimethyl-8-(1-D-ribityl)lumazine -> 4-(1-D-Ribitylamino)-5-aminouracil + Riboflavin  (cytosol)
   Genes: 1158509.3.2300_10.peg
   MetaNetX MNXR84099

4. Riboflavin Kinase (RBFK), EC 2.7.1.26
   ATP + Riboflavin -> ADP + FMN + H+  (cytosol)
   Genes: 1158509.3.1756_17_19.peg
   KEGG R00549; MetaNetX MNXR103429

5. FMN Adenylyltransferase (FMNAT), EC 2.7.7.2
   ATP + FMN + H+ -> FAD + Diphosphate  (cytosol)
   Genes: 1158509.3.1756_17_19.peg
   Rhea 17240; KEGG R00161; MetaNetX MNXR95501

6. FMN reductase (FMNRx), EC 1.5.1.29
   FMN + H+ + NADH -> Reduced FMN + NAD+  (cytosol)
   Genes: UG1_RS08425
   MetaNetX MNXR69003

7. diaminohydroxyphosphoribosylaminopryrimidine deaminase (25drapp) (DHPPDA2), EC 3.5.4.26
   2,5-Diamino-6-(ribosylamino)-4-(3H)-pyrimidinone 5-phosphate + H2O + H+ -> 5-Amino-6-(5-phosphoribosylamino)uracil + Ammonium  (cytosol)
   Genes: 1158509.3.2301_2_5.peg

8. 5-amino-6-(5-phosphoribosylamino)uracil reductase (APRAUR), EC 1.1.1.193
   5-Amino-6-(5-phosphoribosylamino)uracil + H+ + NADPH -> 5-Amino-6-(5-phosphoribitylamino)uracil + NADP+  (cytosol)
   Genes: 1158509.3.2301_2_5.peg
   MetaNetX MNXR745

9. pyrimidine phosphatase (PMDPHT), EC 3.1.3.-
   5-Amino-6-(5-phosphoribitylamino)uracil + H2O -> 4-(1-D-Ribitylamino)-5-aminouracil + phosphate  (cytosol)
   Genes: 1158509.3.1452.peg
   MetaNetX MNXR4352

10. Ferroxidase (FERO), EC 1.16.3.1
   4 Fe2+ + 4 H+ + O2 -> 4 Fe3+ + 2 H2O  (cytosol)
   Genes: UG1_RS17595
   MetaNetX MNXR2250

11. GTP cyclohydrolase II (GTPCII), EC 3.5.4.25
   GTP + 3 H2O -> 2,5-Diamino-6-hydroxy-4-(5-phosphoribosylamino)-pyrimidine + Formate + 2 H+ + Diphosphate  (cytosol)
   Genes: 1158509.3.2299_6.peg
   MetaNetX MNXR2835

12. diaminohydroxyphosphoribosylaminopyrimidine deaminase (DHPPDA), EC 3.5.4.26
   2,5-Diamino-6-hydroxy-4-(5-phosphoribosylamino)-pyrimidine + H2O + H+ -> 5-Amino-6-(5-phosphoribosylamino)uracil + Ammonium  (cytosol)
   Genes: UG1_RS15490 and UG1_RS15490
   MetaNetX MNXR82287

13. GTP diphosphokinase (GTPDPK), EC 2.7.6.5
   ATP + GTP -> AMP + Guanosine 3-diphosphate 5-triphosphate + H+  (cytosol)
   Genes: UG1_RS14880 or (UG1_RS05825 or UG1_RS11515)
   MetaNetX MNXR69192

14. 5-Nucleotidase (dTMP) (NTD5_a), EC 3.1.3.35, 3.1.3.5, 3.1.3.89
   H2O + NMN -> phosphate + N-Ribosylnicotinamide  (cytosol)
   Genes: UG1_RS06960
   MetaNetX MNXR15016